Model Exported from COBRA Toolbox (emilpaulitz/PCM): glycerolipid metabolism
Organism: an organism or community that the file does not name
5 reactions and 8 genes.

1. glycerol:NAD+ oxidoreductase (R01036), EC 1.1.1.21, 1.1.1.72
   NAD+ + Glycerol -> NADH + H+, proton + D-Glyceraldehyde  (chloroplast)
   Genes: GRMZM2G059314_T07.CDS or GRMZM2G059314_T01.CDS or GRMZM2G059314_T05.CDS or GRMZM2G059314_T02.CDS
   Note: Evidence and GPR from Uniprot or BRENDA

2. UDP-sulfoquinovose synthase (SQD1), EC 3.13.1.1
   UDP-Glucose + H+, proton + Sulfite -> H2O, water + UDP-6-sulfoquinovose  (chloroplast)
   Genes: ATBur_0_4G40190

3. D-glyceraldehyde:NAD+ oxidoreductase (R01752), EC 1.2.1.3
   H2O, water + NAD+ + D-Glyceraldehyde -> NADH + 2 H+, proton + Glycerate  (chloroplast)
   Genes: At4g34240
   Note: Imported from aragem model, gpr from Uniprot

4. ATP:glycerol 3-phosphotransferase (R00847), EC 2.7.1.30
   Adenosine 5-triphosphate + Glycerol <-> Adenosine 5-diphosphate + H+, proton + sn-Glycerol 3-phosphate  (chloroplast)
   Genes: Potri.009G122300 or Potri.003G030900
   Note: Evidence and GPR from Uniprot or BRENDA

5. glycerol:NADP+ oxidoreductase (R01041), EC 1.1.1.2, 1.1.1.21, 1.1.1.372, 1.1.1.72
   NADP+ + Glycerol -> NADPH + H+, proton + D-Glyceraldehyde  (chloroplast)
   Genes: GRMZM2G059314_T07.CDS or GRMZM2G059314_T01.CDS or GRMZM2G059314_T05.CDS or GRMZM2G059314_T02.CDS
   Note: Evidence and GPR from Uniprot or BRENDA